Cell wall biosynthesis in Salmonella enterica subsp enterica serovar Heidelberg str CFSAN00322
Subsystem of AGORA2 Salmonella enterica subsp enterica serovar Heidelberg str CFSAN00322, a genome-scale metabolic model of Salmonella enterica subsp enterica serovar Heidelberg str CFSAN00322, version 2.01. It holds 35 reactions and 23 genes.

1. Ethanolamine ammonia-lyase, EC 4.3.1.7
   Ethanolamine → Acetaldehyde + Ammonium  (cytosol)
   Genes: CFSAN00322_RS34620 or CFSAN00322_RS34615

2. glucosamine-1-phosphate N-acetyltransferase, EC 2.3.1.157
   Acetyl-CoA + D-Glucosamine 1-phosphate → N-Acetyl-D-glucosamine 1-phosphate + Coenzyme A + proton  (cytosol)
   Genes: 1182164.3.1342_5_4.peg

3. glutamine synthetase (uaaAgld), EC 6.3.1.2
   ATP + Ammonium + Undecaprenyl-diphospho-N-acetylmuramoyl-(N-acetylglucosamine)-L-alanyl-D-glutamyl-L-lysyl-D-alanyl-D-alanine → ADP + proton + hydrogenphosphate + Undecaprenyl-diphospho-N-acetylmuramoyl-(N-acetylglucosamine)-L-alanyl-D-glutaminyl-L-lysyl-D-alanyl-D-alanine  (cytosol)
   Genes: CFSAN00322_RS30970

4. Hexadecanoyl(palmitoyl)-glycerol-3-phosphate O-acyltransferase
   Glycerol 3-phosphate + fa6coa,Iso-C16:0 CoA Isohexadecanoyl-CoA ⇌ 1-hexadecanoyl-sn-glycerol 3-phosphate + Coenzyme A  (cytosol)
   Genes: CFSAN00322_RS43430 or (CFSAN00322_RS29105 and CFSAN00322_RS46335)

5. phosphoglucosamine mutase, EC 5.4.2.10
   D-Glucosamine 1-phosphate ⇌ D-Glucosamine 6-phosphate  (cytosol)
   Genes: 1182164.3.1916_3.peg

6. Stearoyl-glycerol-3-phosphate O-acyltransferase
   Glycerol 3-phosphate + Stearoyl-CoA (n-C18:0CoA) → 1-octadecanoyl-sn-glycerol 3-phosphate + Coenzyme A  (cytosol)
   Genes: CFSAN00322_RS43430 or (CFSAN00322_RS29105 and CFSAN00322_RS46335)

7. Tetradecanoyl-CoA(myristoyl)-glycerol-3-phosphate O-acyltransferase
   Glycerol 3-phosphate + Tetradecanoyl-CoA (n-C14:0CoA) ⇌ 1-tetradecanoyl-sn-glycerol 3-phosphate + Coenzyme A  (cytosol)
   Genes: CFSAN00322_RS43430 or (CFSAN00322_RS29105 and CFSAN00322_RS46335)

8. dTDP-4-amino-4,6-dideoxy-D-glucose transaminase, EC 2.6.1.59
   dTDP-4-dehydro-6-deoxy-alpha-D-glucose(2-) + L-glutamate → 2-Oxoglutarate + dTDP-4-amino-4,6-dideoxy-D-galactose  (cytosol)
   Genes: CFSAN00322_RS24700

9. dTDP-4-amino-4,6-dideoxy-D-glucose acetyltransferase, EC 2.3.1.210
   Acetyl-CoA + dTDP-4-amino-4,6-dideoxy-D-galactose → Coenzyme A + dTDP-4-acetamido-4,6-dideoxy-D-galactose + proton  (cytosol)
   Genes: CFSAN00322_RS24705

10. DTDP-4-Dehydrorhamnose 3, 5-Epimerase, EC 5.1.3.13
   dTDP-4-dehydro-6-deoxy-alpha-D-glucose(2-) → dTDP-4-dehydro-6-deoxy-L-mannose(2-)  (cytosol)
   Genes: CFSAN00322_RS41320

11. myristoyl-lipoteichoic acid synthesis (n=24), linked, N-acetylglucosamine substituted, EC 2.7.8.-
   Myristoyllipoteichoic acid (n=24), linked, unsubstituted + 24 UDP-N-acetyl-alpha-D-glucosamine(2-) ⇌ 24 proton + Myristoyllipoteichoic acid (n=24), linked, N-acetyl-D-glucosamine + 24 UDP  (cytosol)
   Genes: CFSAN00322_RS24735

12. palmitoyl-lipoteichoic acid synthesis (n=24), linked, N-acetylglucosamine substituted, EC 2.7.8.-
   Palmitoyllipoteichoic acid (n=24), linked, unsubstituted + 24 UDP-N-acetyl-alpha-D-glucosamine(2-) ⇌ 24 proton + Palmitoyllipoteichoic acid (n=24), linked, N-acetyl-D-glucosamine + 24 UDP  (cytosol)
   Genes: CFSAN00322_RS24735

13. stearoyl-lipoteichoic acid synthesis (n=24), linked, N-acetylglucosamine substituted, EC 2.7.8.-
   Stearoyllipoteichoic acid (n=24), linked, unsubstituted + 24 UDP-N-acetyl-alpha-D-glucosamine(2-) ⇌ 24 proton + Stearoyllipoteichoic acid (n=24), linked, N-acetyl-D-glucosamine + 24 UDP  (cytosol)
   Genes: CFSAN00322_RS24735

14. anteisopentadecanoyl-lipoteichoic acid synthesis (n=24), linked, N-acetylglucosamine substituted, EC 2.7.8.-
   Anteisopentadecanoyllipoteichoic acid (n=24), linked, unsubstituted + 24 UDP-N-acetyl-alpha-D-glucosamine(2-) ⇌ Anteisopentadecanoyllipoteichoic acid (n=24), linked, N-acetyl-D-glucosamine + 24 proton + 24 UDP  (cytosol)
   Genes: CFSAN00322_RS24735

15. anteisoheptadecanoyl-lipoteichoic acid synthesis (n=24), linked, N-acetylglucosamine substituted, EC 2.7.8.-
   Anteisoheptadecanoyllipoteichoic acid (n=24), linked, unsubstituted + 24 UDP-N-acetyl-alpha-D-glucosamine(2-) ⇌ Anteisoheptadecanoyllipoteichoic acid (n=24), linked, N-acetyl-D-glucosamine + 24 proton + 24 UDP  (cytosol)
   Genes: CFSAN00322_RS24735

16. isotetradecanoyl-lipoteichoic acid synthesis (n=24), linked, N-acetylglucosamine substituted, EC 2.7.8.-
   Isotetradecanoyllipoteichoic acid (n=24), linked, unsubstituted + 24 UDP-N-acetyl-alpha-D-glucosamine(2-) ⇌ 24 proton + Isotetradecanoyllipoteichoic acid (n=24), linked, N-acetyl-D-glucosamine + 24 UDP  (cytosol)
   Genes: CFSAN00322_RS24735

17. isopentadecanoyl-lipoteichoic acid synthesis (n=24), linked, N-acetylglucosamine substituted, EC 2.7.8.-
   Isopentadecanoyllipoteichoic acid (n=24), linked, unsubstituted + 24 UDP-N-acetyl-alpha-D-glucosamine(2-) ⇌ 24 proton + Isopentadecanoyllipoteichoic acid (n=24), linked, N-acetyl-D-glucosamine + 24 UDP  (cytosol)
   Genes: CFSAN00322_RS24735

18. isohexadecanoyl-lipoteichoic acid synthesis (n=24), linked, N-acetylglucosamine substituted, EC 2.7.8.-
   Isohexadecanoyllipoteichoic acid (n=24), linked, unsubstituted + 24 UDP-N-acetyl-alpha-D-glucosamine(2-) ⇌ 24 proton + Isohexadecanoyllipoteichoic acid (n=24), linked, N-acetyl-D-glucosamine + 24 UDP  (cytosol)
   Genes: CFSAN00322_RS24735

19. isoheptadecanoyl-lipoteichoic acid synthesis (n=24), linked, N-acetylglucosamine substituted, EC 2.7.8.-
   Isoheptadecanoyllipoteichoic acid (n=24), linked, unsubstituted + 24 UDP-N-acetyl-alpha-D-glucosamine(2-) ⇌ 24 proton + Isoheptadecanoyllipoteichoic acid (n=24), linked, N-acetyl-D-glucosamine + 24 UDP  (cytosol)
   Genes: CFSAN00322_RS24735

20. UDP-N-acetylenolpyruvoylglucosamine reductase, EC 1.1.1.158
   proton + Nicotinamide adenine dinucleotide phosphate - reduced + UDP-N-acetyl-3-O-(1-carboxyvinyl)-D-glucosamine → Nicotinamide adenine dinucleotide phosphate + UDP-N-acetylmuramate  (cytosol)
   Genes: CFSAN00322_RS25985

21. UDP-N-acetylmuramoyl-L-alanine synthetase, EC 6.3.2.8
   L-alanine + ATP + UDP-N-acetylmuramate → ADP + proton + hydrogenphosphate + UDP-N-acetylmuramoyl-L-alanine  (cytosol)
   Genes: CFSAN00322_RS37745

22. UDP-N-acetylmuramoyl-L-alanyl-D-glutamate synthetase, EC 6.3.2.9
   ATP + D-Glutamate + UDP-N-acetylmuramoyl-L-alanine → ADP + proton + hydrogenphosphate + UDP-N-acetylmuramoyl-L-alanyl-D-glutamate  (cytosol)
   Genes: CFSAN00322_RS37730

23. UDP-N-acetylmuramoyl-L-alanyl-D-glutamyl-meso-2,6-diaminopimelate synthetase, EC 6.3.2.13
   meso-2,6-Diaminoheptanedioate + ATP + UDP-N-acetylmuramoyl-L-alanyl-D-glutamate → ADP + proton + hydrogenphosphate + UDP-N-acetylmuramoyl-L-alanyl-D-gamma-glutamyl-meso-2,6-diaminopimelate  (cytosol)
   Genes: CFSAN00322_RS37715

24. UDP-N-acetylmuramoyl-L-alanyl-D-glutamyl-meso-2,6-diaminopimeloyl-D-alanyl-D-alanine synthetase, EC 6.3.2.15
   D-Alanyl-D-alanine + ATP + UDP-N-acetylmuramoyl-L-alanyl-D-gamma-glutamyl-meso-2,6-diaminopimelate → ADP + proton + hydrogenphosphate + UDP-N-acetylmuramoyl-L-alanyl-D-glutamyl-meso-2,6-diaminopimeloyl-D-alanyl-D-alanine  (cytosol)

25. phospho-N-acetylmuramoyl-pentapeptide-transferase (meso-2,6-diaminopimelate), EC 2.7.8.13
   Undecaprenyl phosphate + UDP-N-acetylmuramoyl-L-alanyl-D-glutamyl-meso-2,6-diaminopimeloyl-D-alanyl-D-alanine → Undecaprenyl-diphospho-N-acetylmuramoyl-L-alanyl-D-glutamyl-meso-2,6-diaminopimeloyl-D-alanyl-D-alanine + UMP  (cytosol)
   Genes: CFSAN00322_RS37725

26. UDP-N-acetylglucosamine-N-acetylmuramyl-(pentapeptide)pyrophosphoryl-undecaprenol N-acetylglucosamine transferase, EC 2.4.1.227
   UDP-N-acetyl-alpha-D-glucosamine(2-) + Undecaprenyl-diphospho-N-acetylmuramoyl-L-alanyl-D-glutamyl-meso-2,6-diaminopimeloyl-D-alanyl-D-alanine → proton + Undecaprenyl-diphospho-N-acetylmuramoyl-(N-acetylglucosamine)-L-ala-D-glu-meso-2,6-diaminopimeloyl-D-ala-D-ala + UDP  (cytosol)
   Genes: CFSAN00322_RS37740

27. glutamine synthetase (uaagmda), EC 6.3.1.2
   ATP + Ammonium + Undecaprenyl-diphospho-N-acetylmuramoyl-(N-acetylglucosamine)-L-ala-D-glu-meso-2,6-diaminopimeloyl-D-ala-D-ala → ADP + proton + hydrogenphosphate + Undecaprenyl-diphospho-N-acetylmuramoyl-(N-acetylglucosamine)-L-alanyl-D-glutaminyl-meso-2,6-diaminopimeloyl-D-alanyl-D-alanine  (cytosol)
   Genes: CFSAN00322_RS30970

28. Peptidoglycan subunit synthesis
   Peptidoglycan polymer (n-1 subunits) + proton + Undecaprenyl-diphospho-N-acetylmuramoyl-(N-acetylglucosamine)-L-ala-D-glu-meso-2,6-diaminopimeloyl-D-ala-D-ala → Peptidoglycan polymer (n subunits) + Carbon dioxide + Undecaprenyl diphosphate  (cytosol)
   Genes: CFSAN00322_RS40425 or CFSAN00322_RS38120

29. undecaprenyl-diphosphatase, EC 3.6.1.27
   Water + Undecaprenyl diphosphate → proton + hydrogenphosphate + Undecaprenyl phosphate  (cytosol)
   Genes: CFSAN00322_RS46325

30. UDP-N-acetylglucosamine:undecaprenylphosphate N-acetylglucosamine -1-phosphate transferase, EC 2.7.8.33
   UDP-N-acetyl-alpha-D-glucosamine(2-) + Undecaprenyl phosphate → UMP + Undecaprenyl diphospho N-acetyl-glucosamine  (cytosol)
   Genes: CFSAN00322_RS24735

31. phospho-N-acetylmuramoyl-pentapeptide-transferase (gamma-glutamate), EC 2.7.8.13
   UDP-N-acetylmuramoyl-L-alanyl-gamma-D-glutamyl-L-lysyl-D-alanyl-D-alanine + Undecaprenyl phosphate → Undecaprenyl-diphospho-N-acetylmuramoyl-L-alanyl-gamma-D-glutamyl-L-lysyl-D-alanyl-D-alanine + UMP  (cytosol)
   Genes: CFSAN00322_RS37725

32. UDP-N-acetylglucosamine-N-acetylmuramyl-(pentapeptide)pyrophosphoryl-undecaprenol N-acetylglucosamine transferase, EC 2.4.1.227
   Undecaprenyl-diphospho-N-acetylmuramoyl-L-alanyl-gamma-D-glutamyl-L-lysyl-D-alanyl-D-alanine + UDP-N-acetyl-alpha-D-glucosamine(2-) → proton + Undecaprenyl-diphospho-N-acetylmuramoyl-(N-acetylglucosamine)-L-alanyl-gamma-D-glutamyl-L-lysyl-D-alanyl-D-alanine + UDP  (cytosol)
   Genes: CFSAN00322_RS37740

33. glutamine synthetase (uaaGgla), EC 6.3.1.2
   ATP + Ammonium + Undecaprenyl-diphospho-N-acetylmuramoyl-(N-acetylglucosamine)-L-alanyl-gamma-D-glutamyl-L-lysyl-D-alanyl-D-alanine → ADP + proton + hydrogenphosphate + Undecaprenyl-diphospho-N-acetylmuramoyl-(N-acetylglucosamine)-L-alanyl-D-isoglutaminyl-L-lysyl-D-alanyl-D-alanine  (cytosol)
   Genes: CFSAN00322_RS30970

34. Undecaprenyl diphosphate synthase, EC 2.5.1.31
   Farnesyl diphosphate + 8 Isopentenyl diphosphate → 8 Diphosphate + Undecaprenyl diphosphate  (cytosol)
   Genes: CFSAN00322_RS38280

35. URFGTT, EC 2.1.1.-
   2-Octaprenyl-6-methoxy-1,4-benzoquinone + S-Adenosyl-L-methionine → 2-Octaprenyl-3-methyl-6-methoxy-1,4-benzoquinone + S-Adenosyl-L-homocysteine + proton  (cytosol)
   Genes: 1182164.3.17_13.peg

Genes: CFSAN00322_RS24735, CFSAN00322_RS34620, CFSAN00322_RS34615, 1182164.3.1342_5_4.peg, CFSAN00322_RS30970, CFSAN00322_RS43430, CFSAN00322_RS29105, CFSAN00322_RS46335, CFSAN00322_RS37725, CFSAN00322_RS40425, CFSAN00322_RS38120, 1182164.3.1916_3.peg, CFSAN00322_RS24705, CFSAN00322_RS24700, CFSAN00322_RS41320, CFSAN00322_RS37715, CFSAN00322_RS37740, CFSAN00322_RS37730, CFSAN00322_RS37745, CFSAN00322_RS25985, CFSAN00322_RS46325, CFSAN00322_RS38280, 1182164.3.17_13.peg